Folate Metabolism in an organism or community that the file does not name
Subsystem of iEcan (maureencarey/paradigm), a genome-scale metabolic model of an organism or community that the file does not name. It holds 3 reactions.
The model file names no subsystems; reactions are grouped by the subsystem or pathway that their identifiers have in BiGG, VMH, KEGG or MetaCyc, so a group may be only a fragment of its pathway.

reaction | equation | compartment | EC | gene rule | PMID
THFAT: Tetrahydrofolate aminomethyltransferase | H2O + 5,10-Methenyltetrahydrofolate => 5-Formyltetrahydrofolate + H+ | cytoplasm | 2.1.2.10 | - | -
MTHFR3: 5 10 methylenetetrahydrofolatereductase  NADPH | 2 H+ + 5,10-Methylenetetrahydrofolate + NADPH => 5-Methyltetrahydrofolate + NADP+ | cytoplasm | 1.5.1.20 | - | -
MTHFD2m: Methylenetetrahydrofolate dehydrogenase (NAD), mitochondrial | 5,10-Methylenetetrahydrofolate + NAD+ => 5,10-Methenyltetrahydrofolate + NADH | mitochondrion | 1.5.1.15 | - | -